Pentose and glucuronate interconversions - Labrenzia sp. CP4
KEGG pathway lap00040
Organism: Labrenzia sp. CP4 (Prokaryotes > Bacteria > Alphaproteobacteria > Labrenzia)
Derived from the reference map by orthology, which does not show that the pathway is active here.
Only part of this genome's gene assignments is listed here.
Class: Metabolism > Carbohydrate metabolism

Glucuronate degradation, glucuronate => pyruvate + glyceraldehyde-3P (module M00061, complete in this genome):
(1) D-Glucuronate <=> D-Fructuronate (R01482, EC 5.3.1.12). Catalysed by glucuronate isomerase: ACP90_06635.
(2) D-Fructuronate <=> D-Mannonate. D-Mannonate + NAD+ <=> D-Fructuronate + NADH + H+ (R02454, EC 1.1.1.57). Catalysed by fructuronate reductase: ACP90_03860, ACP90_06600.
(3) D-Mannonate <=> 2-Dehydro-3-deoxy-D-gluconate. D-Mannonate <=> 2-Dehydro-3-deoxy-D-gluconate + H2O (R05606, EC 4.2.1.8). Catalysed by mannonate dehydratase: ACP90_03895, ACP90_06595.
(4) 2-Dehydro-3-deoxy-D-gluconate <=> 2-Dehydro-3-deoxy-6-phospho-D-gluconate. ATP + 2-Dehydro-3-deoxy-D-gluconate <=> ADP + 2-Dehydro-3-deoxy-6-phospho-D-gluconate (R01541, EC 2.7.1.45). Catalysed by 2-dehydro-3-deoxygluconokinase: ACP90_01850, ACP90_05380, ACP90_06645.
(5) 2-Dehydro-3-deoxy-6-phospho-D-gluconate <=> Pyruvate + D-Glyceraldehyde 3-phosphate. 2-Dehydro-3-deoxy-6-phospho-D-gluconate <=> D-Glyceraldehyde 3-phosphate + Pyruvate (R05605, EC 4.1.2.14). Catalysed by 2-dehydro-3-deoxyphosphogluconate aldolase / (4S)-4-hydroxy-2-oxoglutarate aldolase: ACP90_09915.

Further reactions:
UDP-glucose <=> UDP-glucuronate. UDP-glucose + H2O + 2 NAD+ <=> UDP-glucuronate + 2 NADH + 2 H+ (R00286, EC 1.1.1.22). Catalysed by UDPglucose 6-dehydrogenase: ACP90_21410.
beta-D-Glucuronoside => D-Glucuronate. H2O + beta-D-Glucuronoside <=> D-Glucuronate + Alcohol (R01478, EC 3.2.1.31). Catalysed by beta-glucuronidase: ACP90_03885.
D-Xylulose <=> D-Xylulose 5-phosphate. ATP + D-Xylulose <=> ADP + D-Xylulose 5-phosphate (R01639, EC 2.7.1.17). Catalysed by xylulokinase: ACP90_26855.
D-Glucose 1-phosphate => UDP-glucose. UTP + D-Glucose 1-phosphate <=> Diphosphate + UDP-glucose (R00289, EC 2.7.7.9). Catalysed by UTP--glucose-1-phosphate uridylyltransferase: ACP90_14790.
D-Galacturonate <=> D-Tagaturonate (R01983, EC 5.3.1.12). Catalysed by glucuronate isomerase: ACP90_06635.
3-Dehydro-L-gulonate => 3-Dehydro-L-gulonate 6-phosphate. 3-Dehydro-L-gulonate + ATP <=> 3-Dehydro-L-gulonate 6-phosphate + ADP (R07127, EC 2.7.1.53). Catalysed by L-xylulokinase: ACP90_04130.
L-Xylulose <=> L-Xylulose 5-phosphate. ATP + L-Xylulose <=> ADP + L-Xylulose 5-phosphate (R01901, EC 2.7.1.53). Catalysed by L-xylulokinase: ACP90_04130.
L-Xylulose <=> L-Lyxose (R01906, EC 5.3.1.-). Catalysed by L-rhamnose isomerase / sugar isomerase: ACP90_11040.
D-Xylonate <=> 2-Dehydro-3-deoxy-D-xylonate. D-Xylonate <=> 2-Dehydro-3-deoxy-D-xylonate + H2O (R02429, EC 4.2.1.82). Catalysed by xylonate dehydratase: ACP90_00130.
2,5-Dioxopentanoate => 2-Oxoglutarate. 2,5-Dioxopentanoate + NADP+ + H2O <=> 2-Oxoglutarate + NADPH + H+ (R00264, EC 1.2.1.26). Catalysed by 2,5-dioxopentanoate dehydrogenase: ACP90_20255.
2,5-Dioxopentanoate => 2-Oxoglutarate. 2,5-Dioxopentanoate + NAD+ + H2O <=> 2-Oxoglutarate + NADH + H+ (R11768, EC 1.2.1.-). Catalysed by alpha-ketoglutaric semialdehyde dehydrogenase: ACP90_03835.
D-Xylose <=> D-Xylulose (R01432, EC 5.3.1.5). Catalysed by xylose isomerase: ACP90_26850.
5-Dehydro-4-deoxy-D-glucuronate <=> (4S)-4,6-Dihydroxy-2,5-dioxohexanoate (R04383, EC 5.3.1.17). Catalysed by 4-deoxy-L-threo-5-hexosulose-uronate ketol-isomerase: ACP90_06610.
4-Deoxy-L-threo-hex-4-enopyranuronate <=> 5-Dehydro-4-deoxy-D-glucuronate (R13196, EC 4.2.99.25). Catalysed by unsaturated pyranuronate lyase: ACP90_01855, ACP90_06615.
2-Dehydro-3-deoxy-D-gluconate <=> (4S)-4,6-Dihydroxy-2,5-dioxohexanoate. 2-Dehydro-3-deoxy-D-gluconate + NAD+ <=> (4S)-4,6-Dihydroxy-2,5-dioxohexanoate + NADH + H+ (R01542, EC 1.1.1.127). Catalysed by 2-dehydro-3-deoxy-D-gluconate 5-dehydrogenase: ACP90_06605.
D-Ribulose 5-phosphate <=> D-Xylulose 5-phosphate (R01529, EC 5.1.3.1). Catalysed by ribulose-phosphate 3-epimerase: ACP90_11275.
D-Ribulose <=> D-Ribulose 5-phosphate. ATP + D-Ribulose <=> ADP + D-Ribulose 5-phosphate (R01526, EC 2.7.1.47). Catalysed by D-ribulokinase: ACP90_03680.
D-Ribulose 1-phosphate <=> Glycerone phosphate + Glycolaldehyde (R12696, EC 4.1.2.17). Catalysed by L-fuculose-phosphate aldolase: ACP90_02800, ACP90_16630.
Ribitol <=> D-Ribulose. Ribitol + NAD+ <=> D-Ribulose + NADH + H+ (R01895, EC 1.1.1.56). Catalysed by ribitol 2-dehydrogenase: ACP90_03685.

Modules complete in this genome:
Glucuronate degradation, glucuronate => pyruvate + glyceraldehyde-3P (M00061)
